Dioxin degradation in Bifidobacterium animalis subsp. lactis (strain V9)
Subsystem of Path2Models BMID000000140415, a genome-scale metabolic model of Bifidobacterium animalis subsp. lactis (strain V9). It holds 1 reaction and 1 gene.
The model assigns no subsystems; reactions are grouped by the KEGG pathway of their KEGG reaction, so a group may be only a fragment of its pathway. Arrows are two-way because the pipeline did not curate directions.

reaction | equation | compartment | EC | gene rule | PMID
MNXR353_i: acetaldehyde:NAD+ oxidoreductase (CoA-acetylating) | H(+) + NADH(2-) + acetyl-CoA(4-) ⇌ CoA + acetaldehyde + NAD(+) | intracellular | 1.2.1.10 | BalV_0363 | -